Nitrogen metabolism in an organism or community that the file does not name
Subsystem of tarmodel (hongzhonglu/AlphaGEM), a genome-scale metabolic model of an organism or community that the file does not name. It holds 7 reactions and 5 genes.

reaction | equation | compartment | EC | gene rule | PMID
r_1664: bicarbonate formation | carbon dioxide + H2O ⇌ bicarbonate + H+ | mitochondrion | - | - | -
r_1665: bicarbonate formation | carbon dioxide + H2O ⇌ bicarbonate + H+ | nucleus | - | - | -
r_1667: bicarbonate formation | carbon dioxide + H2O ⇌ bicarbonate + H+ | cytosol | - | Q5AJ71 | -
r_1668: bicarbonate formation | carbon dioxide + H2O ⇌ bicarbonate + H+ | extracellular space | - | - | -
r_4254: nitric oxide, NADH2:oxygen oxidoreductase | NADH + 2 oxygen + 2 nitric oxide → H+ + NAD + 2 nitrate | cytosol | 1.14.12.17 | A0A1D8PU81 or Q59MV6 or Q59MV9 | -
r_4255: nitric oxide, NADPH2:oxygen oxidoreductase | NADPH + 2 oxygen + 2 nitric oxide → H+ + NADP(+) + 2 nitrate | cytosol | 1.14.12.17 | A0A1D8PU81 or Q59MV6 or Q59MV9 | -
r_4273: ethylnitronate:oxygen 2-oxidoreductase (nitrite-forming) | FMNH2 + oxygen + Ethylnitronate ⇌ acetaldehyde + FMN + 2 H+ + H2O + Nitrite | cytosol | 1.13.12.16 | A0A1D8PRG2 | -

Genes: Q5AJ71, A0A1D8PU81, Q59MV6, Q59MV9, A0A1D8PRG2